2_Group2_ENRICHMENT (AuReMe/MeneVal): L-idonate degradation
Organism: an organism or community that the file does not name
3 reactions and 4 genes.
The model file names no subsystems; reactions are grouped by the subsystem or pathway that their identifiers have in BiGG, VMH, KEGG or MetaCyc, so a group may be only a fragment of its pathway.

reaction | equation | compartment | EC | gene rule | PMID
L-idonate 5-dehydrogenase | L-idonate + NAD(P)+ <=> 5-dehydro-D-gluconate + NAD(P)H + H+ | cytosol | - | c5368 | -
Gluconate 5-dehydrogenase | NAD(P)+ + D-gluconate <=> 5-dehydro-D-gluconate + NAD(P)H + H+ | cytosol | - | (c0321 and c5367) or (c3332) | -
L-idonate 2-dehydrogenase | L-idonate + NADP+ => NADPH + 5-dehydro-D-gluconate + H+ | cytosol | - | c5368 | -

Genes: c5368, c0321, c5367, c3332